One subsystem of Chemical_SBO_model_complete_after_complete_adding_reactions (manuelgloeckler/ncmw), a genome-scale metabolic model of an organism or community that the file does not name: 5 reactions and 7 genes.
The model file names no subsystems; reactions are grouped by the subsystem or pathway that their identifiers have in BiGG, VMH, KEGG or MetaCyc, so a group may be only a fragment of its pathway.

1. Malic enzyme (NADP), EC 1.1.1.40
   L-Malate + Nicotinamide adenine dinucleotide phosphate → CO2 + Nicotinamide adenine dinucleotide phosphate - reduced + Pyruvate  (cytosol)
   Genes: NP_439401.1

2. Inorganic diphosphatase, EC 3.6.1.1
   H2O + Diphosphate → H+ + 2 Phosphate  (cytosol)
   Genes: G_NP_438296_1 or NP_438855.1 or NP_438861.1

3. Inorganic triphosphatase, EC 3.6.1.25
   H2O + Inorganic triphosphate → H+ + Phosphate + Diphosphate  (cytosol)
   Genes: G_NP_438855_1 or NP_438861.1

4. Phosphoenolpyruvate carboxylase, EC 4.1.1.31
   CO2 + H2O + Phosphoenolpyruvate → H+ + Oxaloacetate + Phosphate  (cytosol)
   Genes: NP_439778.1

5. Phosphoenolpyruvate carboxykinase, EC 4.1.1.49
   ATP + Oxaloacetate → ADP + CO2 + Phosphoenolpyruvate  (cytosol)
   Genes: NP_438969.1

Genes: NP_439401.1, G_NP_438296_1, NP_438855.1, NP_438861.1, G_NP_438855_1, NP_439778.1, NP_438969.1

Subsystem: Anaplerotic Reactions